The Consensus Genome-Scale Metabolic Model of Yeast (hongzhonglu/digital_cell_course): Glycosylphosphatidylinositol (gpi)-anchor biosynthesis
Organism: Saccharomyces cerevisiae S288C
3 reactions and 4 genes.

reaction | equation | compartment | EC | gene rule | PMID
GPI-anchor assembly, step 6 | 6-O-[alpha-D-mannosyl-(1->4)-alpha-D-glucosaminyl]-O-acyl-1-phosphatidyl-1D-myo-inositol + phosphatidylethanolamine backbone ⇌ 6-O-{2-O-[(2-aminoethyl)phosphoryl]-alpha-D-mannosyl-(1->4)-alpha-D-glucosaminyl}-O-acyl-1-phosphatidyl-1D-myo-inositol | endoplasmic reticulum | 2.-.-.- | MCD4 [YKL165C] | 11102867
GPI-anchor assembly, step 7 | 6-O-{2-O-[(2-aminoethyl)phosphoryl]-alpha-D-mannosyl-(1->4)-alpha-D-glucosaminyl}-O-acyl-1-phosphatidyl-1D-myo-inositol + dolichyl D-mannosyl phosphate ⇌ 6-O-{alpha-D-mannosyl-(1->6)-2-O-[(2-aminoethyl)phosphoryl]-alpha-D-mannosyl-(1->4)-alpha-D-glucosaminyl}-O-acyl-1-phosphatidyl-1D-myo-inositol + dolichyl phosphate | endoplasmic reticulum | 2.4.1.- | GPI18 [YBR004C] | 15623507
GPI-anchor assembly, step 9 | 6-O-{alpha-D-mannosyl-(1->2)-alpha-D-mannosyl-(1->6)-2-O-[(2-aminoethyl)phosphoryl]-alpha-D-mannosyl-(1->4)-alpha-D-glucosaminyl}-O-acyl-1-phosphatidyl-1D-myo-inositol + phosphatidylethanolamine backbone ⇌ 6-[6-(2-aminoethylphosphoryl)-alpha-mannosyl-(1->6)-2-(2-aminoethylphosphoryl)-alpha-mannosyl-(1->6)-alpha-2-(2-aminoethylphosphoryl)mannosyl-(1->4)-alpha-glucosaminyl]-O-acyl-1-phosphatidyl-1D-myo-inositol + diglyceride backbone | endoplasmic reticulum | 2.-.-.- | GPI11 [YDR302W] or GPI13 [YLL031C] | 10793139